ModelinRefCondition_fad_c (bgoli/cbmpy-dev): Vitamins and Cofactor Biosynthesis
Organism: an organism or community that the file does not name
4 reactions.
The model file names no subsystems; reactions are grouped by the subsystem or pathway that their identifiers have in BiGG, VMH, KEGG or MetaCyc, so a group may be only a fragment of its pathway.

- NADH + 2 Cob(II)yrinate a,c diamide => H+ + NAD+ + 2 Cob(I)yrinate a,c diamide in the cytosol. cob(II)yrinic acid a,c-diamide reductase, no gene assigned.
- CTP + L-Cysteine + D-4'-Phosphopantothenate => H+ + Phosphate + CDP + N-((R)-4-Phosphopantothenoyl)-L-cysteine in the cytosol. phosphopantothenate-cysteine ligase (EC 6.3.2.5), no gene assigned.
- ATP + Adenosyl cobyrinate hexaamide, Adenosylcobyric acid + D-1-Aminopropan-2-ol O-phosphate => ADP + H+ + Adenosyl cobinamide phosphate + Phosphate in the cytosol. adenosylcobinamide-phosphate synthase (EC 6.3.1.10), no gene assigned.
- ATP + Adenosyl cobyrinate hexaamide, Adenosylcobyric acid + 1-Aminopropan-2-ol => ADP + H+ + Phosphate + Adenosyl cobinamide in the cytosol. adenosylcobinamide-phosphate synthase (EC 6.3.1.10), no gene assigned.